Pentose phosphate pathway in Enterococcus faecalis ERV63
Subsystem of AGORA2 Enterococcus faecalis ERV63, a genome-scale metabolic model of Enterococcus faecalis ERV63, version 2.01. It holds 26 reactions and 33 genes.

reaction | equation | compartment | EC | gene rule | PMID
5-dehydro-D-gluconate reductase | 5-Dehydro-D-gluconate + H+ + NADPH <-> D-gluconate + NADP+ | cytosol | 1.1.1.69 | WP_002355302.1 or WP_002359838.1 | -
gluconokinase | ATP + D-gluconate -> 6-Phospho-D-gluconate + ADP + H+ | cytosol | 2.7.1.12 | HMPREF1336_RS14890 or HMPREF1336_RS14890 | -
6-phosphogluconate dehydratase | 6-Phospho-D-gluconate -> 2-Dehydro-3-deoxy-D-gluconate 6-phosphate + H2O | cytosol | 4.2.1.12 | - | -
2-dehydro-3-deoxy-phosphogluconate aldolase | 2-Dehydro-3-deoxy-D-gluconate 6-phosphate -> Glyceraldehyde 3-phosphate + Pyruvate | cytosol | 4.1.2.14 | - | -
2-Deoxy-D-ribose-5-phosphate acetaldehyde-lyase | 2-deoxy-D-ribose 5-phosphate(2-) <-> Acetaldehyde + Glyceraldehyde 3-phosphate | cytosol | 4.1.2.4 | HMPREF1336_RS16600 | -
Transketolase | alpha-D-Ribose 5-phosphate + D-xylulose 5-phosphate(2-) <-> Glyceraldehyde 3-phosphate + Sedoheptulose 7-phosphate | cytosol | 2.2.1.1 | 1134793.3.887_42.peg | -
Transketolase | D-Erythrose 4-phosphate + D-xylulose 5-phosphate(2-) <-> D-Fructose 6-phosphate + Glyceraldehyde 3-phosphate | cytosol | 2.2.1.1 | 1134793.3.887_42.peg | -
ATPSedoheptulose 7-phosphate 1-phosphotransferase | ATP + Sedoheptulose 7-phosphate -> ADP + H+ + Sedoheptulose 1,7-bisphosphate | cytosol | 2.7.1.11 | HMPREF1336_RS19285 or HMPREF1336_RS04795 | -
Sedoheptulose 1,7-bisphosphate D-glyceraldehyde-3-phosphate-lyase | Sedoheptulose 1,7-bisphosphate <-> Dihydroxyacetone phosphate + D-Erythrose 4-phosphate | cytosol | 4.1.2.13 | HMPREF1336_RS10205 | -
Phosphogluconate Dehydrogenase | 6-Phospho-D-gluconate + NADP+ -> CO2 + NADPH + D-ribulose 5-phosphate(2-) | cytosol | 1.1.1.351, 1.1.1.44 | 1134793.3.2046_18.peg or 1134793.3.2975_18.peg | -
Ribulose 5-Phosphate 3-Epimerase | D-ribulose 5-phosphate(2-) <-> D-xylulose 5-phosphate(2-) | cytosol | 5.1.3.1 | (WP_002354925.1 or HMPREF1336_RS14410) or (WP_002356893.1 or HMPREF1336_RS12700) | -
Ribose-5-Phosphate Isomerase | alpha-D-Ribose 5-phosphate <-> D-ribulose 5-phosphate(2-) | cytosol | 5.3.1.6 | 1134793.3.2428_39.peg | -
Deoxyribokinase | ATP + 2-deoxy-D-ribose -> 2-deoxy-D-ribose 5-phosphate(2-) + ADP + H+ | cytosol | 2.7.1.15 | HMPREF1336_RS04295 or WP_002355101.1 | -
2-Deoxy-D-Ribose 1-Phosphate 1, 5-Phosphomutase Ec:5.4.2.7 | 2-Deoxy-D-ribose 1-phosphate <-> 2-deoxy-D-ribose 5-phosphate(2-) | cytosol | 5.4.2.7 | HMPREF1336_RS16565 or WP_002356179.1 | -
beta-D-Glucose-6-phosphateNADP+ 1-oxoreductase | beta-D-glucose 6-phosphate + NADP+ <-> 6-phospho-D-glucono-1,5-lactone + H+ + NADPH | cytosol | 1.1.1.49 | 1134793.3.2929_46.peg | -
6-Phosphogluconolactonase | 6-phospho-D-glucono-1,5-lactone + H2O -> 6-Phospho-D-gluconate + H+ | cytosol | 3.1.1.31 | 1134793.3.1839_32.peg | -
glucose 6-phosphate dehydrogenase | D-Glucose 6-phosphate + NADP+ -> 6-phospho-D-glucono-1,5-lactone + H+ + NADPH | cytosol | - | 1134793.3.2929_46.peg | -
Glucose dehydrogenase (ubiquinone-8 as acceptor) | D-glucose [extracellular space] + H2O [extracellular space] + Ubiquinone-8 [cytosol] -> D-gluconate [extracellular space] + H+ [extracellular space] + Ubiquinol-8 [cytosol] | several | - | - | -
beta-D-Glucose:NAD+ 1-oxoreductase | beta D-glucose + NAD+ <-> Gluconolactone + H+ + NADH | cytosol | 1.1.1.47 | 1134793.3.2508_16.peg | -
beta-D-Glucose:NADP+ 1-oxoreductase | beta D-glucose + NADP+ <-> Gluconolactone + H+ + NADPH | cytosol | 1.1.1.47 | 1134793.3.2508_16.peg | -
ATP:Sedoheptulose 1-Phosphotransferase | Sedoheptulose + ATP <-> Sedoheptulose 1-phosphate + ADP + H+ | cytosol | 2.7.1.3 | HMPREF1336_RS16630 | -
Phosphopentomutase | alpha-D-Ribose 1-phosphate <-> alpha-D-Ribose 5-phosphate | cytosol | 5.4.2.-, 5.4.2.2, 5.4.2.7 | (WP_002356179.1 or HMPREF1336_RS16565) or (HMPREF1336_RS14595 or WP_002383215.1 or WP_002355844.1 or HMPREF1336_RS18835) | -
Phosphoribosylpyrophosphate Synthetase | ATP + alpha-D-Ribose 5-phosphate <-> AMP + H+ + 5-Phospho-alpha-D-ribose 1-diphosphate | cytosol | 2.7.6.1 | HMPREF1336_RS14605 or HMPREF1336_RS12985 or WP_002381060.1 | -
Ribokinase | ATP + D-ribose -> ADP + H+ + alpha-D-Ribose 5-phosphate | cytosol | 2.7.1.15 | WP_002355101.1 or HMPREF1336_RS04295 | -
D-Ribulokinase | ATP + D-ribulose -> ADP + H+ + D-ribulose 5-phosphate(2-) | cytosol | 2.7.1.47 | HMPREF1336_RS05570 or WP_002382486.1 | -
Xylulokinase | ATP + D-xylulose -> ADP + H+ + D-xylulose 5-phosphate(2-) | cytosol | 2.7.1.17 | HMPREF1336_RS11745 | -